One subsystem of bin20_SPAdes_re-assembly_contigs.fa_assembly.RAST.mdl (vicru93/Community-scale-metabolic-modelling-in-AD), a genome-scale metabolic model of an organism or community that the file does not name: 3 reactions and 1 gene.
The model file names no subsystems; reactions are grouped by the subsystem or pathway that their identifiers have in BiGG, VMH, KEGG or MetaCyc, so a group may be only a fragment of its pathway.

- ATP + L-Aspartate + [L-4-(L-arginin-2-N-yl)aspartate]3 -> ADP + Phosphate + H+ + cyanophycin primer-L-aspartate in the cytosol. [c0] (EC 6.3.2.29), encoded by bin20_SPAdes_re-assembly_contigs.fa_assembly.RAST.CDS.141.
- ATP + L-Arginine + cyanophycin primer-L-aspartate <-> ADP + Phosphate + [L-4-(L-arginin-2-N-yl)aspartic acid]n in the cytosol. [c0] (EC 6.3.2.30), encoded by bin20_SPAdes_re-assembly_contigs.fa_assembly.RAST.CDS.141.
- ATP + L-Aspartate + [L-4-(L-arginin-2-N-yl)aspartic acid]n <-> ADP + Phosphate + Cyanophycin-aspartate in the cytosol. CphA (ambiguous) (EC 6.3.2.29), encoded by bin20_SPAdes_re-assembly_contigs.fa_assembly.RAST.CDS.141.

Subsystem: cyanophycin metabolism